196620.5 (emmamglass/PATHGENN): Valine, leucine and isoleucine degradation
Organism: Staphylococcus aureus subsp. aureus MW2
16 reactions and 12 genes.
The model file names no subsystems; reactions are grouped by the subsystem or pathway that their identifiers have in BiGG, VMH, KEGG or MetaCyc, so a group may be only a fragment of its pathway.
Identifiers like dex:HWD60_13890 are KEGG genes, often of other species, which seem to stand in for this genome's matching genes.

- Methacrylyl-CoA + H2O <=> (S)-3-Hydroxyisobutyryl-CoA in the cytosol. (S)-3-Hydroxyisobutyryl-CoA hydro-lyase (EC 4.2.1.17), encoded by dex:HWD60_13890.
- Dimethylacryloyl-CoA + H2O <=> 3-Hydroxyisovaleryl-CoA in the cytosol. Enoyl-Coa Hydratase, 3-Hydroxyisovaleryl-Coa Forming (EC 4.2.1.17), encoded by dex:HWD60_13890.
- 2-methyl-3-hydroxy-butyryl-CoA <=> Tiglyl-CoA + H2O in the cytosol. Unsaturated Acyl-Coa Hydratase (EC 4.2.1.17), encoded by dex:HWD60_13890.
- 2-Oxoglutarate + L-Valine <=> L-Glutamate + 3-Methyl-2-oxobutanoate in the cytosol. Valine Transaminase (EC 2.6.1.42, 2.6.1.6), encoded by sau:SA0512.
- L-Isoleucine + 2-Oxoglutarate <=> L-Glutamate + 3MOP in the cytosol. Isoleucine Transaminase (EC 2.6.1.42), encoded by sau:SA0512.
- L-Leucine + 2-Oxoglutarate <=> L-Glutamate + 4MOP in the cytosol. BRANCHED-CHAINAMINOTRANSFERLEU-RXN (EC 2.6.1.42, 2.6.1.6, 2.6.1.67), encoded by sau:SA0512.
- 4MOP + TPP + H+ <=> 3-Methyl-1-hydroxybutyl-TPP + CO2 in the cytosol. 3-methyl-2-oxobutanoate dehydrogenase, 4-Methyl-2-oxopentanoate transforming (EC 1.2.4.4), encoded by sta:STHERM_c19760 or sau:SA1347 or sau:SA1348.
- L-Leucine + H2O + NAD <=> 4MOP + NADH + NH3 + H+ in the cytosol. L-leucine:NAD+ oxidoreductase(deaminating) (EC 1.4.1.9), encoded by ase:ACPL_4325.
- 3MOP + TPP + H+ <=> 2-Methyl-1-hydroxybutyl-TPP + CO2 in the cytosol. 3-methyl-2-oxobutanoate dehydrogenase, 3-Methyl-2-oxopentanoate transforming (EC 1.2.4.4), encoded by sta:STHERM_c19760 or sau:SA1347 or sau:SA1348.
- TPP + H+ + 3-Methyl-2-oxobutanoate <=> CO2 + 2-Methyl-1-hydroxypropyl-TPP in the cytosol. 3-methyl-2-oxobutanoate dehydrogenase (EC 1.2.4.4), encoded by sta:STHERM_c19760 or sau:SA1347 or sau:SA1348.
- 2-Methyl-1-hydroxypropyl-TPP + Lipoamide <=> TPP + S-(2-Methylpropionyl)-dihydrolipoamide in the cytosol. 3-methyl-2-oxobutanoate dehydrogenase, 2-Methyl-1-hydroxypropyl-ThPP transforming (EC 1.2.4.4), encoded by sta:STHERM_c19760 or sau:SA1347 or sau:SA1348.
- CoA + S-(2-Methylpropionyl)-dihydrolipoamide <=> Isobutyryl-CoA + Dihydrolipoamide in the cytosol. Dihydrolipoyllysine-Residue (2-Methylpropanoyl)Transferase, Isobutyryl-Coa Forming (EC 2.3.1.168), encoded by sam:MW1468.
- H2O + NAD + L-Valine <=> NADH + NH3 + H+ + 3-Methyl-2-oxobutanoate in the cytosol. L-Valine:NAD+ oxidoreductase(deaminating) (EC 1.4.1.-, 1.4.1.23, 1.4.1.9), encoded by ase:ACPL_4325.
- (2R)-3-hydroxy-2-methylpropanoate + NAD <=> (2S)-2-methyl-3-oxopropanoate + NADH + H+ in the cytosol. 3-Hydroxy-2-methylpropanoate:NAD+ oxidoreductase (EC 1.1.1.31, 1.1.1.35), encoded by rhj:HZY79_16025.
- 2-Methylacetoacetyl-CoA + CoA <=> Acetyl-CoA + Propionyl-CoA in the cytosol. Acetyl-Coa C-Acyltransferase (EC 2.3.1.16, 2.3.1.9), encoded by sam:MW0207.
- 3-Oxo-2-methylpropanoate + H2O + NAD <=> Methylmalonate + NADH + 2 H+ in the cytosol. (S)-Methylmalonate semialdehyde:NAD+ oxidoreductase (EC 1.2.1.3), encoded by sam:MW1861 or sau:SA0162 or sam:MW2046.